# Metabolic pathways - Papio anubis (olive baboon) (part 6 of 15)
KEGG pathway panu01100
Organism: Papio anubis (olive baboon) (Eukaryotes > Animals > Mammals > Primates)
The steps and any description are KEGG's general ones. This genome's genes are matched to them by orthology.

Glycosaminoglycan biosynthesis, heparan sulfate backbone (module M00059, complete in this genome):
Step 3: (Gal)2 (GlcA)2 (GlcNAc)1 (Xyl)1 (Ser)1 <=> (Gal)2 (GlcA)2 (GlcNAc)2 (Xyl)1 (Ser)1. UDP-N-acetyl-D-glucosamine + G00163 <=> UDP + G00164 (R05936, EC 2.4.1.224). Catalysed by alpha-1,4-N-acetylglucosaminyltransferase EXTL1: EXTL1 (101009465); alpha-1,4-N-acetylglucosaminyltransferase EXTL3: EXTL3.

Conjugated bile acid biosynthesis, cholate => taurocholate/glycocholate (module M00106, complete in this genome):
Step 1: Cholic acid <=> Choloyl-CoA. ATP + Cholic acid + CoA <=> AMP + Diphosphate + Choloyl-CoA (R02794, EC 6.2.1.7). Catalysed by solute carrier family 27 (fatty acid transporter), member 5: SLC27A5.
Step 2: Choloyl-CoA <=> Taurocholate. Choloyl-CoA + Taurine <=> CoA + Taurocholate (R03720, EC 2.3.1.65). Catalysed by bile acid-CoA:amino acid N-acyltransferase: BAAT.
Step 3: From the product of step 1: Choloyl-CoA <=> Glycocholate. Choloyl-CoA + Glycine <=> CoA + Glycocholate (R03718, EC 2.3.1.65). Catalysed by bile acid-CoA:amino acid N-acyltransferase: BAAT.

Proline biosynthesis, glutamate => proline (module M00015, complete in this genome):
Step 1: L-Glutamate <=> L-Glutamyl 5-phosphate. ATP + L-Glutamate <=> ADP + L-Glutamyl 5-phosphate (R00239, EC 2.7.2.11). Catalysed by delta-1-pyrroline-5-carboxylate synthetase: ALDH18A1 (101026826).
Step 2: L-Glutamyl 5-phosphate <=> L-Glutamate 5-semialdehyde. L-Glutamate 5-semialdehyde + Orthophosphate + NADP+ <=> L-Glutamyl 5-phosphate + NADPH + H+ (R03313, EC 1.2.1.41). Catalysed by delta-1-pyrroline-5-carboxylate synthetase: ALDH18A1.
Step 3: L-Glutamate 5-semialdehyde <=> (S)-1-Pyrroline-5-carboxylate. L-Glutamate 5-semialdehyde <=> (S)-1-Pyrroline-5-carboxylate + H2O (R03314). Non-enzymatic.
Step 4: (S)-1-Pyrroline-5-carboxylate <=> L-Proline. Reaction R01251 (PYCR1, PYCR2, PYCR3), as in step 3 of module M00972.

Acylglycerol degradation (module M00098, complete in this genome):
Step 1: Triacylglycerol <=> 1,2-Diacyl-sn-glycerol. Triacylglycerol + H2O <=> 1,2-Diacyl-sn-glycerol + Fatty acid (R02250, EC 3.1.1.3). Catalysed by bile salt-stimulated lipase: CEL (101009318); patatin-like phospholipase domain-containing protein 3: PNPLA3 (100998885); pancreatic triacylglycerol lipase: 101010627; pancreatic lipase-related protein 1: PNLIPRP1 (101012634); pancreatic lipase-related protein 2: 101010994; pancreatic lipase-related protein 3: PNLIPRP3 (101010261); gastric triacylglycerol lipase: LIPF (101019069); patatin-like phospholipase domain-containing protein 2: PNPLA2 (101013650); hepatic triacylglycerol lipase: 101023172, 116272433; endothelial lipase: LIPG (101012349).
Step 2: 1,2-Diacyl-sn-glycerol <=> 1-Acylglycerol. 1,2-Diacyl-sn-glycerol + H2O <=> 1-Acylglycerol + Fatty acid (R02687, EC 3.1.1.3). Catalysed by bile salt-stimulated lipase: CEL; patatin-like phospholipase domain-containing protein 3: PNPLA3; pancreatic triacylglycerol lipase: 101010627; pancreatic lipase-related protein 1: PNLIPRP1; pancreatic lipase-related protein 2: 101010994; pancreatic lipase-related protein 3: PNLIPRP3; gastric triacylglycerol lipase: LIPF; patatin-like phospholipase domain-containing protein 2: PNPLA2; hepatic triacylglycerol lipase: 101023172, 116272433; endothelial lipase: LIPG.
Step 3: 1-Acylglycerol <=> Glycerol. 1-Acylglycerol + H2O <=> Glycerol + Fatty acid (R01351, EC 3.1.1.23). Catalysed by acylglycerol lipase: MGLL (101002277).

Propanoyl-CoA metabolism, propanoyl-CoA => succinyl-CoA (module M00741, complete in this genome):
Step 1: Propanoyl-CoA <=> (S)-Methylmalonyl-CoA. ATP + Propanoyl-CoA + HCO3- <=> ADP + Orthophosphate + (S)-Methylmalonyl-CoA (R01859, EC 6.4.1.3). Catalysed by propionyl-CoA carboxylase alpha subunit: PCCA (101024415); propionyl-CoA carboxylase beta subunit: PCCB (101019934).
Step 2: (S)-Methylmalonyl-CoA <=> (R)-Methylmalonyl-CoA. (R)-Methylmalonyl-CoA <=> (S)-Methylmalonyl-CoA (R02765, EC 5.1.99.1). Catalysed by methylmalonyl-CoA/ethylmalonyl-CoA epimerase: MCEE (100999745).
Step 3: (R)-Methylmalonyl-CoA <=> Succinyl-CoA (R00833, EC 5.4.99.2). Catalysed by methylmalonyl-CoA mutase: MMUT (101018180).

UDP-Glc biosynthesis, Glc => UDP-Glc (module M00549, complete in this genome):
Step 1: alpha-D-Glucose <=> alpha-D-Glucose 6-phosphate. Reaction R01786 (HK3, HK2, HK1, HKDC1, GCK), as in step 1 of module M00001.
Step 2: alpha-D-Glucose 6-phosphate <=> D-Glucose 1-phosphate. D-Glucose 1-phosphate <=> alpha-D-Glucose 6-phosphate (R00959, EC 5.4.2.2). Catalysed by phosphoglucomutase: PGM1 (101024259); phosphoglucomutase / phosphopentomutase: PGM2 (101025371).
Step 3: D-Glucose 1-phosphate <=> UDP-glucose. UTP + D-Glucose 1-phosphate <=> Diphosphate + UDP-glucose (R00289, EC 2.7.7.9). Catalysed by UTP--glucose-1-phosphate uridylyltransferase: UGP2 (101021917).

Betaine biosynthesis, choline => betaine (module M00555, complete in this genome):
Step 1: Choline <=> Betaine aldehyde. Choline + Acceptor <=> Betaine aldehyde + Reduced acceptor (R01025, EC 1.1.99.1). Catalysed by choline dehydrogenase: CHDH (101001365).
Step 2: Betaine aldehyde <=> Betaine. Betaine aldehyde + NAD+ + H2O <=> Betaine + NADH + 2 H+ (R02565, EC 1.2.1.8). Catalysed by aldehyde dehydrogenase family 7 member A1: ALDH7A1. Alternatively: Betaine aldehyde + NADP+ + H2O <=> Betaine + NADPH + 2 H+ (R02566, EC 1.2.1.8). Catalysed by aldehyde dehydrogenase family 7 member A1: ALDH7A1.

Glycosphingolipid biosynthesis, ganglio series, LacCer => GT3 (module M00069, complete in this genome):
Step 1: Lactosylceramide <=> GM3. CMP-N-acetylneuraminate + Lactosylceramide <=> CMP + GM3 (R05937, EC 2.4.3.9). Catalysed by lactosylceramide alpha-2,3-sialyltransferase (sialyltransferase 9): ST3GAL5 (101025433).
Step 2: GM3 <=> GD3. CMP-N-acetylneuraminate + GM3 <=> CMP + GD3 (R05940, EC 2.4.3.8). Catalysed by alpha-N-acetylneuraminate alpha-2,8-sialyltransferase (sialyltransferase 8A): ST8SIA1 (101010038).
Step 3: GD3 <=> GT3. CMP-N-acetylneuraminate + GD3 <=> CMP + GT3 (R05947, EC 2.4.3.8). Catalysed by alpha-N-acetyl-neuraminate alpha-2,8-sialyltransferase (sialyltransferase 8E): ST8SIA5 (101000251); alpha-N-acetylneuraminate alpha-2,8-sialyltransferase (sialyltransferase 8A): ST8SIA1.

Phosphatidylcholine (PC) biosynthesis, choline => PC (module M00090, complete in this genome):
Step 1: Choline <=> Choline phosphate. ATP + Choline <=> ADP + Choline phosphate (R01021, EC 2.7.1.32). Catalysed by choline/ethanolamine kinase: CHKA (101001242), CHKB (101009899).
Step 2: Choline phosphate <=> CDP-choline. CTP + Choline phosphate <=> Diphosphate + CDP-choline (R01890, EC 2.7.7.15). Catalysed by choline-phosphate cytidylyltransferase: PCYT1B (101007668), PCYT1A (101026278).
Step 3: CDP-choline <=> Phosphatidylcholine. CDP-choline + 1,2-Diacyl-sn-glycerol <=> CMP + Phosphatidylcholine (R01321, EC 2.7.8.2). Catalysed by diacylglycerol cholinephosphotransferase: CHPT1 (101006905); choline/ethanolamine phosphotransferase: CEPT1 (101026847).

Phosphatidylcholine (PC) biosynthesis, PE => PC (module M00091, complete in this genome):
Step 1: Phosphatidylethanolamine <=> Phosphatidyl-N-methylethanolamine. S-Adenosyl-L-methionine + Phosphatidylethanolamine <=> S-Adenosyl-L-homocysteine + Phosphatidyl-N-methylethanolamine (R02056, EC 2.1.1.17). Catalysed by phosphatidylethanolamine/phosphatidyl-N-methylethanolamine N-methyltransferase: PEMT (101011162).
Step 2: Phosphatidyl-N-methylethanolamine <=> Phosphatidyl-N-dimethylethanolamine. S-Adenosyl-L-methionine + Phosphatidyl-N-methylethanolamine <=> S-Adenosyl-L-homocysteine + Phosphatidyl-N-dimethylethanolamine (R03424, EC 2.1.1.71). Catalysed by phosphatidylethanolamine/phosphatidyl-N-methylethanolamine N-methyltransferase: PEMT.
Step 3: Phosphatidyl-N-dimethylethanolamine <=> Phosphatidylcholine. S-Adenosyl-L-methionine + Phosphatidyl-N-dimethylethanolamine <=> S-Adenosyl-L-homocysteine + Phosphatidylcholine (R01320, EC 2.1.1.71). Catalysed by phosphatidylethanolamine/phosphatidyl-N-methylethanolamine N-methyltransferase: PEMT.

Phosphatidylethanolamine (PE) biosynthesis, ethanolamine => PE (module M00092, complete in this genome):
Step 1: Ethanolamine <=> Ethanolamine phosphate. ATP + Ethanolamine <=> ADP + Ethanolamine phosphate (R01468, EC 2.7.1.82). Catalysed by ethanolamine kinase: ETNK1 (101012752), ETNK2 (101019796); choline/ethanolamine kinase: CHKA, CHKB.
Step 2: Ethanolamine phosphate <=> CDP-ethanolamine. CTP + Ethanolamine phosphate <=> Diphosphate + CDP-ethanolamine (R02038, EC 2.7.7.14). Catalysed by ethanolamine-phosphate cytidylyltransferase: PCYT2 (101005477).
Step 3: CDP-ethanolamine <=> Phosphatidylethanolamine. CDP-ethanolamine + 1,2-Diacyl-sn-glycerol <=> CMP + Phosphatidylethanolamine (R02057, EC 2.7.8.1). Catalysed by ethanolaminephosphotransferase: SELENOI (101017659); choline/ethanolamine phosphotransferase: CEPT1.

Glycogen biosynthesis, glucose-1P => glycogen/starch (module M00854, complete in this genome):
Step 1: D-Glucose 1-phosphate <=> UDP-glucose. Reaction R00289 (UGP2), as in step 3 of module M00549.
Step 2: UDP-glucose <=> Amylose. UDP-glucose + Amylose <=> UDP + Amylose (R00292, EC 2.4.1.11). Catalysed by glycogen synthase: GYS2 (101007834); glycogenin: GYG2 (100997570), GYG1 (101003813).
Step 3: From the substrate of step 1: D-Glucose 1-phosphate <=> ADP-glucose. Reaction R00948. No gene is listed for this step.
Step 4: ADP-glucose <=> Amylose. Reaction R02421. No gene is listed for this step.
Step 5: Amylose <=> Starch (R02110, EC 2.4.1.18). Catalysed by 1,4-alpha-glucan branching enzyme: GBE1 (101025918).

Lipoic acid biosynthesis, animals and bacteria, octanoyl-ACP => dihydrolipoyl-H => dihydrolipoyl-E2 (module M00883, complete in this genome):
Step 1: Octanoyl-[acp] <=> [Glycine cleavage system H]-N6-octanoyl-L-lysine. Octanoyl-[acp] + Glycine cleavage system H <=> [Glycine cleavage system H]-N6-octanoyl-L-lysine + Acyl-carrier protein (R12428, EC 2.3.1.181). Catalysed by lipoyl(octanoyl) transferase 2: 101020154, 110741247, 116269723, 116273620.
Step 2: [Glycine cleavage system H]-N6-octanoyl-L-lysine <=> Dihydrolipoylprotein. [Glycine cleavage system H]-N6-octanoyl-L-lysine + [Fe-S] cluster scaffold protein carrying a [4Fe-4S]2+ cluster + 2 S-Adenosyl-L-methionine + 2 Reduced [2Fe-2S] ferredoxin + 8 H+ <=> Dihydrolipoylprotein + [Fe-S] cluster scaffold protein + 2 Hydrogen sulfide + 4 Fe2+ + 2 L-Methionine + 2 5'-Deoxyadenosine + 2 Oxidized [2Fe-2S] ferredoxin (R12424, EC 2.8.1.8). Catalysed by lipoyl synthase: LIAS (101004075).
Step 3: Dihydrolipoylprotein <=> Enzyme N6-(dihydrolipoyl)lysine. Dihydrolipoylprotein + Lipoyl-carrier protein E2 <=> Glycine cleavage system H + Enzyme N6-(dihydrolipoyl)lysine (R12432, EC 2.3.1.204). Catalysed by lipoyltransferase 1: LIPT1 (101016858).

Betaine metabolism, animals, betaine => glycine (module M00974, complete in this genome):
Step 1: Betaine <=> N,N-Dimethylglycine. Betaine + L-Homocysteine <=> N,N-Dimethylglycine + L-Methionine (R02821, EC 2.1.1.5). Catalysed by betaine-homocysteine S-methyltransferase: BHMT (101022670).
Step 2: N,N-Dimethylglycine <=> Sarcosine. N,N-Dimethylglycine + Tetrahydrofolate + Electron-transferring flavoprotein <=> Sarcosine + 5,10-Methylenetetrahydrofolate + Reduced electron-transferring flavoprotein (R01565, EC 1.5.8.4). Catalysed by dimethylglycine dehydrogenase: DMGDH (101021742).
Step 3: Sarcosine <=> Glycine. Sarcosine + Tetrahydrofolate + Electron-transferring flavoprotein <=> Glycine + 5,10-Methylenetetrahydrofolate + Reduced electron-transferring flavoprotein (R00611, EC 1.5.8.3). Catalysed by sarcosine dehydrogenase: SARDH (101015658).

GDP-Man biosynthesis, Man => GDP-Man (module M01015, complete in this genome):
Step 1: D-Mannose <=> D-Mannose 6-phosphate. ATP + D-Mannose <=> ADP + D-Mannose 6-phosphate (R01326, EC 2.7.1.1). Catalysed by hexokinase: HK3, HK2, HK1, HKDC1.
Step 2: D-Mannose 6-phosphate <=> D-Mannose 1-phosphate (R01818, EC 5.4.2.8). Catalysed by phosphomannomutase: PMM1 (101004716), PMM2 (101026429).
Step 3: D-Mannose 1-phosphate <=> GDP-mannose. GTP + D-Mannose 1-phosphate <=> Diphosphate + GDP-mannose (R00885, EC 2.7.7.13). Catalysed by mannose-1-phosphate guanylyltransferase: GMPPA (100137607), GMPPB (101018643).

GABA biosynthesis, eukaryotes, putrescine => GABA (module M00135, complete in this genome):
Step 1: Putrescine <=> N-Acetylputrescine. Reaction R01156. No gene is listed for this step.
Step 2: N-Acetylputrescine <=> N4-Acetylaminobutanal. N-Acetylputrescine + H2O + Oxygen <=> N4-Acetylaminobutanal + Ammonia + Hydrogen peroxide (R04025, EC 1.4.3.4). Catalysed by monoamine oxidase: 100998752, MAOB (100999107).
Step 3: N4-Acetylaminobutanal <=> 4-Acetamidobutanoate. N4-Acetylaminobutanal + NAD+ + H2O <=> 4-Acetamidobutanoate + NADH + H+ (R05050, EC 1.2.1.3). Catalysed by aldehyde dehydrogenase (NAD+): ALDH1B1 (100998352), ALDH3A2 (101000694), ALDH2 (116268560); aldehyde dehydrogenase family 9 member A1: 101016128, ALDH9A1 (116268495); aldehyde dehydrogenase family 7 member A1: ALDH7A1.
Step 4: 4-Acetamidobutanoate <=> 4-Aminobutanoate. Reaction R01987. No gene is listed for this step.

Lactosylceramide biosynthesis (module M00066, complete in this genome):
Step 1: N-Acylsphingosine <=> Glucosylceramide. UDP-glucose + N-Acylsphingosine <=> UDP + Glucosylceramide (R01497, EC 2.4.1.80). Catalysed by ceramide glucosyltransferase: UGCG (101003117).
Step 2: Glucosylceramide <=> Lactosylceramide. Glucosylceramide + UDP-alpha-D-galactose <=> Lactosylceramide + UDP (R03354, EC 2.4.1.274). Catalysed by beta-1,4-galactosyltransferase 6: B4GALT6 (101025962); beta-1,4-galactosyltransferase 5: B4GALT5 (101014914).

Glutathione biosynthesis, glutamate => glutathione (module M00118, complete in this genome):
Step 1: L-Glutamate <=> gamma-L-Glutamyl-L-cysteine. ATP + L-Glutamate + L-Cysteine <=> ADP + Orthophosphate + gamma-L-Glutamyl-L-cysteine (R00894, EC 6.3.2.2). Catalysed by glutamate---cysteine ligase catalytic subunit: GCLC (101006397); glutamate---cysteine ligase regulatory subunit: GCLM (101015756).
Step 2: gamma-L-Glutamyl-L-cysteine <=> Glutathione. ATP + gamma-L-Glutamyl-L-cysteine + Glycine <=> ADP + Orthophosphate + Glutathione (R00497, EC 6.3.2.3). Catalysed by glutathione synthase: GSS (101017280).

Cholecalciferol biosynthesis (module M00103, complete in this genome):
Step 1: 7-Dehydrocholesterol <=> Vitamin D3. 7-Dehydrocholesterol + hn <=> Vitamin D3 (R03311). Non-enzymatic.
Step 2: Vitamin D3 <=> Calcidiol. Calcidiol + [Oxidized NADPH---hemoprotein reductase] + H2O <=> Vitamin D3 + [Reduced NADPH---hemoprotein reductase] + Oxygen (R03611, EC 1.14.14.24). Catalysed by vitamin D 25-hydroxylase: CYP2R1 (101019230).
Step 3: Calcidiol <=> Calcitriol. Calcidiol + 2 Reduced adrenal ferredoxin + 2 H+ + Oxygen <=> Calcitriol + Oxidized adrenal ferredoxin + H2O (R03610, EC 1.14.15.18). Catalysed by calcidiol 1-monooxygenase (25-hydroxyvitamin D3 1alpha-hydroxylase): CYP27B1 (101009903).

Sphingosine degradation (module M00100, complete in this genome):
Step 1: Sphingosine <=> Sphingosine 1-phosphate. Sphingosine + ATP <=> Sphingosine 1-phosphate + ADP (R01926, EC 2.7.1.91). Catalysed by sphingosine kinase: SPHK2 (101010713), SPHK1 (101020308).
Step 2: Sphingosine 1-phosphate <=> Ethanolamine phosphate. Sphingosine 1-phosphate <=> Ethanolamine phosphate + Hexadecenal (R06516, EC 4.1.2.27). Catalysed by sphinganine-1-phosphate aldolase: SGPL1 (101013622).

Glycosphingolipid biosynthesis, globo-series, LacCer => Gb4Cer (module M00068, complete in this genome):
Step 1: Lactosylceramide <=> Globotriaosylceramide. UDP-D-galactose + Lactosylceramide <=> UDP + Globotriaosylceramide (R05960, EC 2.4.1.228). Catalysed by lactosylceramide 4-alpha-galactosyltransferase: A4GALT (101018834).
Step 2: Globotriaosylceramide <=> Globoside. UDP-N-acetyl-D-galactosamine + Globotriaosylceramide <=> UDP + Globoside (R05962, EC 2.4.1.79). Catalysed by galactosylgalactosylglucosylceramide beta-D-acetylgalactosaminyltransferase: B3GALNT1 (101014119).

Glycosphingolipid biosynthesis, lacto-series, LacCer => Lc4Cer (module M00070, complete in this genome):
Step 1: Lactosylceramide <=> Lc3Cer. UDP-N-acetyl-D-glucosamine + Lactosylceramide <=> UDP + Lc3Cer (R05971, EC 2.4.1.206). Catalysed by beta-1,3-N-acetylglucosaminyltransferase 5: B3GNT5 (103875470).
Step 2: Lc3Cer <=> Lc4Cer. UDP-D-galactose + Lc3Cer <=> UDP + Lc4Cer (R06006, EC 2.4.1.86). Catalysed by beta-1,3-galactosyltransferase 5: B3GALT5 (100998114); beta-1,3-galactosyltransferase 1: B3GALT1 (101005190); beta-1,3-galactosyltransferase 2: B3GALT2 (101016126).

Glycogen degradation, glycogen => glucose-6P (module M00855, complete in this genome):
Step 1: Starch <=> D-Glucose 1-phosphate. Starch + Orthophosphate <=> Amylose + D-Glucose 1-phosphate (R02111, EC 2.4.1.1). Catalysed by glycogen phosphorylase: PYGM (100137469), PYGB (100998992), PYGL (101008280); glycogen debranching enzyme: AGL (101009695).
Step 2: D-Glucose 1-phosphate <=> D-Glucose 6-phosphate (R08639, EC 5.4.2.2). Catalysed by phosphoglucomutase: PGM1.

GDP-L-Fuc biosynthesis, GDP-Man => GDP-L-Fuc (module M01016, complete in this genome):
Step 1: GDP-mannose <=> GDP-4-dehydro-6-deoxy-D-mannose. GDP-mannose <=> GDP-4-dehydro-6-deoxy-D-mannose + H2O (R00888, EC 4.2.1.47). Catalysed by GDPmannose 4,6-dehydratase: GMDS (101003469).
Step 2: GDP-4-dehydro-6-deoxy-D-mannose <=> GDP-L-fucose. GDP-L-fucose + NADP+ <=> GDP-4-dehydro-6-deoxy-D-mannose + NADPH + H+ (R05692, EC 1.1.1.271). Catalysed by GDP-L-fucose synthase: GFUS (101013822).

GDP-L-Fuc biosynthesis, L-Fuc => GDP-L-Fuc (module M01001, complete in this genome):
Step 1: L-Fucose <=> L-Fucose 1-phosphate. ATP + L-Fucose <=> ADP + L-Fucose 1-phosphate (R03161, EC 2.7.1.52). Catalysed by fucokinase: FCSK (101007309).
Step 2: L-Fucose 1-phosphate <=> GDP-L-fucose. GTP + L-Fucose 1-phosphate <=> Diphosphate + GDP-L-fucose (R01951, EC 2.7.7.30). Catalysed by fucose-1-phosphate guanylyltransferase: FPGT (100999367).

GPI-anchor biosynthesis, core oligosaccharide (module M00065, partly present):
Step 1: 1-Phosphatidyl-D-myo-inositol <=> (GlcNAc)1 (Ino-P)1. UDP-N-acetyl-D-glucosamine + 1-Phosphatidyl-D-myo-inositol <=> UDP + G00143 (R05916, EC 2.4.1.198). Catalysed by phosphatidylinositol N-acetylglucosaminyltransferase subunit A: PIGA (101002011); phosphatidylinositol N-acetylglucosaminyltransferase subunit H: PIGH (100997244); phosphatidylinositol N-acetylglucosaminyltransferase subunit C: PIGC (110740356); phosphatidylinositol N-acetylglucosaminyltransferase subunit P: PIGP (101010550), 110740604; dolichol phosphate-mannose biosynthesis regulatory protein: DPM2 (101003589); phosphatidylinositol N-acetylglucosaminyltransferase subunit Y: PIGY (103884481).
Step 2: (GlcNAc)1 (Ino-P)1 <=> (GlcN)1 (Ino-P)1. G00143 + H2O <=> G00144 + Acetate (R05917, EC 3.5.1.89). Catalysed by N-acetylglucosaminylphosphatidylinositol deacetylase: PIGL (101000928).
Step 3: (GlcN)1 (Ino-P)1 <=> (GlcN)1 (Ino(acyl)-P)1. G00144 + Palmitoyl-CoA <=> G00145 + CoA (R05918, EC 2.3.-.-). Catalysed by glucosaminylphosphatidylinositol acyltransferase: PIGW (103878811).
Step 4: (GlcN)1 (Ino(acyl)-P)1 <=> (GlcN)1 (Ino(acyl)-P)1 (Man)1. Dolichyl phosphate D-mannose + G00145 <=> Dolichyl phosphate + G00146 (R05919, EC 2.4.1.-). Catalysed by GPI mannosyltransferase 1 subunit M: PIGM (116268491); GPI mannosyltransferase 1 subunit X: PIGX (101022979).
Step 5: (GlcN)1 (Ino(acyl)-P)1 (Man)1 <=> (GlcN)1 (Ino(acyl)-P)1 (Man)2. G00146 + Dolichyl phosphate D-mannose <=> G13128 + Dolichyl phosphate (R12350, EC 2.4.1.-). Catalysed by GPI mannosyltransferase 2: PIGV (101020961).
Step 6: (GlcN)1 (Ino(acyl)-P)1 (Man)2 <=> (GlcN)1 (Ino(acyl)-P)1 (Man)2 (EtN)1 (P)1. G13128 + Phosphatidylethanolamine <=> G00148 + 1,2-Diacyl-sn-glycerol (R12351, EC 2.7.-.-). Catalysed by GPI ethanolamine phosphate transferase 1: PIGN (101021014).
Step 7: (GlcN)1 (Ino(acyl)-P)1 (Man)2 (EtN)1 (P)1 <=> (GlcN)1 (Ino(acyl)-P)1 (Man)3 (EtN)1 (P)1. Dolichyl phosphate D-mannose + G00148 <=> Dolichyl phosphate + G00149 (R05922, EC 2.4.1.-). Catalysed by GPI mannosyltransferase 3: 101015004.
Step 8: (GlcN)1 (Ino(acyl)-P)1 (Man)3 (EtN)1 (P)1 <=> (GlcN)1 (Ino(acyl)-P)1 (Man)3 (EtN)2 (P)2. Phosphatidylethanolamine + G00149 <=> 1,2-Diacyl-sn-glycerol + G13044 (R08107, EC 2.7.-.-). Catalysed by GPI ethanolamine phosphate transferase 2/3 subunit F: PIGF (101023799); GPI ethanolamine phosphate transferase 3 subunit O: PIGO (100998475).
Step 9: (GlcN)1 (Ino(acyl)-P)1 (Man)3 (EtN)2 (P)2 <=> (GlcN)1 (Ino(acyl)-P)1 (Man)3 (EtN)3 (P)3. Phosphatidylethanolamine + G13044 <=> 1,2-Diacyl-sn-glycerol + G13152 (R12702, EC 2.7.-.-). Catalysed by GPI ethanolamine phosphate transferase 2/3 subunit F: PIGF; ethanolamine phosphate transferase 2 subunit G: PIGG (101025416).

Photorespiration (module M00532, partly present):
Step 1: D-Ribulose 1,5-bisphosphate <=> 2-Phosphoglycolate + 3-Phospho-D-glycerate. Reaction R03140. No gene is listed for this step.
Step 2: 2-Phosphoglycolate <=> Glycolate. 2-Phosphoglycolate + H2O <=> Glycolate + Orthophosphate (R01334, EC 3.1.3.18). Catalysed by phosphoglycolate phosphatase: PGP (100997918).
Step 3: Glycolate + Oxygen <=> Glyoxylate + Hydrogen peroxide (R00475, EC 1.1.3.15). Catalysed by (S)-2-hydroxy-acid oxidase: HAO2 (101018140), HAO1 (101025884).
Step 4: Hydrogen peroxide => Oxygen. 2 Hydrogen peroxide <=> Oxygen + 2 H2O (R00009, EC 1.11.1.6). Catalysed by catalase: CAT (101013655).
Step 5: From the product of step 3: Glyoxylate + L-Glutamate <=> 2-Oxoglutarate + Glycine. Glycine + 2-Oxoglutarate <=> Glyoxylate + L-Glutamate (R00372, EC 2.6.1.44). Catalysed by alanine-glyoxylate transaminase / (R)-3-amino-2-methylpropionate-pyruvate transaminase: AGXT2 (101025018); alanine-glyoxylate transaminase / serine-glyoxylate transaminase / serine-pyruvate transaminase: AGXT (101012892).
* Alternative to step 5: Glyoxylate <=> Glycine. L-Alanine + Glyoxylate <=> Pyruvate + Glycine (R00369, EC 2.6.1.44). Catalysed by alanine-glyoxylate transaminase / (R)-3-amino-2-methylpropionate-pyruvate transaminase: AGXT2; alanine-glyoxylate transaminase / serine-glyoxylate transaminase / serine-pyruvate transaminase: AGXT.
Step 6: Glycine <=> L-Serine. Reaction R00945 (SHMT1, SHMT2), as in step 1 of module M00141.
Step 7: L-Serine + Glyoxylate <=> Hydroxypyruvate + Glycine (R00588, EC 2.6.1.45). Catalysed by alanine-glyoxylate transaminase / serine-glyoxylate transaminase / serine-pyruvate transaminase: AGXT.
Step 8: Hydroxypyruvate <=> D-Glycerate. D-Glycerate + NAD+ <=> Hydroxypyruvate + NADH + H+ (R01388, EC 1.1.1.81). Catalysed by glyoxylate/hydroxypyruvate reductase: GRHPR (101002778). Alternatively: D-Glycerate + NADP+ <=> Hydroxypyruvate + NADPH + H+ (R01392, EC 1.1.1.79, 1.1.1.81). Catalysed by glyoxylate/hydroxypyruvate reductase: GRHPR.
Step 9: D-Glycerate <=> 3-Phospho-D-glycerate. Reaction R01514. No gene is listed for this step.
Step 10: From the product of step 7: Glycine <=> Ammonia. Reaction R01221 (GLDC, DLD, AMT, GCSH), as in step 4 of module M00621.

Tetrahydrofolate biosynthesis, GTP => THF (module M00126, partly present):
Step 1: GTP <=> Formamidopyrimidine nucleoside triphosphate. Reaction R00428 (GCH1), as in step 1 of module M00842.
Step 2: Formamidopyrimidine nucleoside triphosphate <=> 2,5-Diaminopyrimidine nucleoside triphosphate. Reaction R05046 (GCH1), as in step 2 of module M00842.
Step 3: 2,5-Diaminopyrimidine nucleoside triphosphate <=> 2,5-Diamino-6-(5'-triphosphoryl-3',4'-trihydroxy-2'-oxopentyl)-amino-4-oxopyrimidine. Reaction R05048 (GCH1), as in step 3 of module M00842.
Step 4: 2,5-Diamino-6-(5'-triphosphoryl-3',4'-trihydroxy-2'-oxopentyl)-amino-4-oxopyrimidine <=> 7,8-Dihydroneopterin 3'-triphosphate. Reaction R04639 (GCH1), as in step 4 of module M00842.
Step 5: 7,8-Dihydroneopterin 3'-triphosphate <=> Dihydroneopterin phosphate. Reaction R04638. No gene is listed for this step.
Step 6: Dihydroneopterin phosphate <=> 7,8-Dihydroneopterin. Reaction R04621. No gene is listed for this step.
* Alternative to steps 5-6: 7,8-Dihydroneopterin 3'-triphosphate <=> 7,8-Dihydroneopterin. 7,8-Dihydroneopterin 3'-triphosphate + 3 H2O <=> 7,8-Dihydroneopterin + 3 Orthophosphate (R04620, EC 3.1.3.1). Catalysed by alkaline phosphatase: 100997030, ALPL (101001000), 101003546, 101026727.
Step 7: 7,8-Dihydroneopterin <=> 6-(Hydroxymethyl)-7,8-dihydropterin. Reaction R03504. No gene is listed for this step.
Step 8: 6-(Hydroxymethyl)-7,8-dihydropterin <=> 6-Hydroxymethyl-7,8-dihydropterin diphosphate. Reaction R03503. No gene is listed for this step.
Step 9: From the product of step 7: 6-(Hydroxymethyl)-7,8-dihydropterin <=> Dihydropteroate. Reaction R03066. No gene is listed for this step.
Step 10: From the product of step 8: 6-Hydroxymethyl-7,8-dihydropterin diphosphate <=> Dihydropteroate. Reaction R03067. No gene is listed for this step.
Step 11: Dihydropteroate <=> Dihydrofolate. ATP + Dihydropteroate + L-Glutamate <=> ADP + Orthophosphate + Dihydrofolate (R02237, EC 6.3.2.17). Catalysed by folylpolyglutamate synthase: FPGS (101004987).
Step 12: Dihydrofolate <=> Tetrahydrofolate. Tetrahydrofolate + NAD+ <=> Dihydrofolate + NADH + H+ (R00936, EC 1.5.1.3). Catalysed by dihydrofolate reductase: DHFR (101000615), DHFR2 (101008572), 101021316, 116274445. Alternatively: Tetrahydrofolate + NADP+ <=> Dihydrofolate + NADPH + H+ (R00939, EC 1.5.1.3). Catalysed by dihydrofolate reductase: DHFR, DHFR2, 101021316, 116274445.

Ubiquinone biosynthesis, eukaryotes, 4-hydroxybenzoate + polyprenyl-PP => ubiquinone (module M00128, partly present):
Step 1: 4-Hydroxybenzoate + all-trans-Polyprenyl diphosphate <=> 4-Hydroxy-3-polyprenylbenzoate. all-trans-Polyprenyl diphosphate + 4-Hydroxybenzoate <=> 4-Hydroxy-3-polyprenylbenzoate + Diphosphate (R05000, EC 2.5.1.39). Catalysed by 4-hydroxybenzoate polyprenyltransferase: COQ2 (101009068).
Step 2: 4-Hydroxy-3-polyprenylbenzoate <=> 3,4-Dihydroxy-5-polyprenylbenzoate. 4-Hydroxy-3-polyprenylbenzoate + 2 Reduced [2Fe-2S] ferredoxin + Oxygen + 2 H+ <=> 3,4-Dihydroxy-5-polyprenylbenzoate + 2 Oxidized [2Fe-2S] ferredoxin + H2O (R08770, EC 1.14.15.45). Catalysed by 4-hydroxy-3-polyprenylbenzoate 5-hydroxylase / 2-methoxy-6-polyprenylphenol 4-hydroxylase: COQ6 (101007681).
Step 3: 3,4-Dihydroxy-5-polyprenylbenzoate <=> 3-Methoxy-4-hydroxy-5-polyprenylbenzoate. 3,4-Dihydroxy-5-polyprenylbenzoate + S-Adenosyl-L-methionine <=> 3-Methoxy-4-hydroxy-5-polyprenylbenzoate + S-Adenosyl-L-homocysteine (R08771, EC 2.1.1.114). Catalysed by polyprenyldihydroxybenzoate methyltransferase / 3-demethylubiquinol 3-O-methyltransferase: COQ3 (101027017).
Step 4: 3-Methoxy-4-hydroxy-5-polyprenylbenzoate <=> 2-Polyprenyl-6-methoxyphenol. Reaction R08772. No gene is listed for this step.
Step 5: 2-Polyprenyl-6-methoxyphenol <=> 2-Methoxy-6-all-trans-polyprenyl-1,4-benzoquinol. 2-Polyprenyl-6-methoxyphenol + 2 Reduced [2Fe-2S] ferredoxin + Oxygen + 2 H+ <=> 2-Methoxy-6-all-trans-polyprenyl-1,4-benzoquinol + 2 Oxidized [2Fe-2S] ferredoxin + H2O (R13426, EC 1.14.15.46). Catalysed by 4-hydroxy-3-polyprenylbenzoate 5-hydroxylase / 2-methoxy-6-polyprenylphenol 4-hydroxylase: COQ6.
Step 6: 2-Methoxy-6-all-trans-polyprenyl-1,4-benzoquinol <=> 5-Methoxy-2-methyl-3-(all-trans-polyprenyl)benzene-1,4-diol. S-Adenosyl-L-methionine + 2-Methoxy-6-all-trans-polyprenyl-1,4-benzoquinol <=> S-Adenosyl-L-homocysteine + 5-Methoxy-2-methyl-3-(all-trans-polyprenyl)benzene-1,4-diol (R09737, EC 2.1.1.201). Catalysed by 2-methoxy-6-polyprenyl-1,4-benzoquinol methylase: COQ5 (101009239).
Step 7: 5-Methoxy-2-methyl-3-(all-trans-polyprenyl)benzene-1,4-diol => 2-Polyprenyl-3-methyl-6-methoxy-1,4-benzoquinone. Reaction R13456. No gene is listed for this step.
Step 8: 2-Polyprenyl-3-methyl-6-methoxy-1,4-benzoquinone <=> 2-Polyprenyl-3-methyl-5-hydroxy-6-methoxy-1,4-benzoquinone. 2-Polyprenyl-3-methyl-6-methoxy-1,4-benzoquinone + NADH + Oxygen <=> 2-Polyprenyl-3-methyl-5-hydroxy-6-methoxy-1,4-benzoquinone + NAD+ + H2O (R13408, EC 1.14.13.253). Catalysed by 3-demethoxyubiquinone 3-hydroxylase (NADH): COQ7 (101007203).
Step 9: 2-Polyprenyl-3-methyl-5-hydroxy-6-methoxy-1,4-benzoquinone <=> Ubiquinone. 2-Polyprenyl-3-methyl-5-hydroxy-6-methoxy-1,4-benzoquinone + S-Adenosyl-L-methionine <=> Ubiquinone + S-Adenosyl-L-homocysteine (R08781, EC 2.1.1.64). Catalysed by polyprenyldihydroxybenzoate methyltransferase / 3-demethylubiquinol 3-O-methyltransferase: COQ3.

De novo pyrimidine biosynthesis, glutamine (+ PRPP) => UMP (module M00051, partly present):
Step 1: L-Glutamine <=> Carbamoyl phosphate. 2 ATP + L-Glutamine + HCO3- + H2O <=> 2 ADP + Orthophosphate + L-Glutamate + Carbamoyl phosphate (R00575, EC 6.3.5.5). Catalysed by carbamoyl-phosphate synthase / aspartate carbamoyltransferase / dihydroorotase: CAD (100997394).
Step 2: Carbamoyl phosphate <=> N-Carbamoyl-L-aspartate. Carbamoyl phosphate + L-Aspartate <=> Orthophosphate + N-Carbamoyl-L-aspartate (R01397, EC 2.1.3.2). Catalysed by carbamoyl-phosphate synthase / aspartate carbamoyltransferase / dihydroorotase: CAD.
Step 3: N-Carbamoyl-L-aspartate <=> (S)-Dihydroorotate. (S)-Dihydroorotate + H2O <=> N-Carbamoyl-L-aspartate (R01993, EC 3.5.2.3). Catalysed by carbamoyl-phosphate synthase / aspartate carbamoyltransferase / dihydroorotase: CAD.
Step 4: (S)-Dihydroorotate <=> Orotate. (S)-Dihydroorotate + Quinone <=> Orotate + Hydroquinone (R01868, EC 1.3.5.2). Catalysed by dihydroorotate dehydrogenase: DHODH (101019859).
Step 5: Orotate + 5-Phospho-alpha-D-ribose 1-diphosphate <=> Orotidine 5'-phosphate. Orotidine 5'-phosphate + Diphosphate <=> Orotate + 5-Phospho-alpha-D-ribose 1-diphosphate (R01870, EC 2.4.2.10). Catalysed by uridine monophosphate synthetase: UMPS (101020284).
Step 6: Orotidine 5'-phosphate <=> UMP. Orotidine 5'-phosphate <=> UMP + CO2 (R00965, EC 4.1.1.23). Catalysed by uridine monophosphate synthetase: UMPS.
